PWY-5686, PWY0-162 in Pseudomonas putida KT2440
Subsystem of Generated from BioCyc Pathway/Genome Database (SystemsBioinformatics/pub-data), a genome-scale metabolic model of Pseudomonas putida KT2440. It holds 5 reactions and 6 genes.
The model file names no subsystems; reactions are grouped by the subsystem or pathway that their identifiers have in BiGG, VMH, KEGG or MetaCyc, so a group may be only a fragment of its pathway.

1. DIHYDROOROTATE-DEHYDROGENASE-RXN-DI-H-OROTATE/UBIQUINONE-8//OROTATE/CPD-9956.44., EC 1.3.5.2
   (S)-dihydroorotate [CCO-IN] + ubiquinone-8 [CCO-OUT-CCO-IN] → orotate [CCO-IN] + ubiquinol-8 [CCO-OUT-CCO-IN]
   Genes: PP_2095
   Note: BIOCYC: DIHYDROOROTATE-DEHYDROGENASE-RXN

2. Orotidine-5'-phosphate:pyrophosphate phosphoribosyltransferase (OROPRIBTRANS-RXN), EC 2.4.2.10
   orotate + 5-phospho-alpha-D-ribose 1-diphosphate → orotidine 5'-phosphate + diphosphate  (CCO-CYTOSOL)
   Genes: PP_5291
   Note: BIOCYC: OROPRIBTRANS-RXN

3. Orotidine-5'-phosphate carboxy-lyase (OROTPDECARB-RXN), EC 4.1.1.23
   orotidine 5'-phosphate + H+ → UMP + CO2  (CCO-CYTOSOL)
   Genes: PP_1815
   Note: BIOCYC: OROTPDECARB-RXN

4. Carbamoyl-phosphate:L-aspartate carbamoyltransferase (ASPCARBTRANS-RXN), EC 2.1.3.2
   carbamoyl phosphate + L-aspartate → N-carbamoyl-L-aspartate + H+ + phosphate  (CCO-CYTOSOL)
   Genes: PP_4998
   Note: BIOCYC: ASPCARBTRANS-RXN

5. (S)-Dihydroorotate amidohydrolase (DIHYDROOROT-RXN), EC 3.5.2.3
   N-carbamoyl-L-aspartate + H+ → (S)-dihydroorotate + H2O  (CCO-CYTOSOL)
   Genes: (PP_1086) or (PP_4999)
   Note: BIOCYC: DIHYDROOROT-RXN

Genes: PP_2095, PP_1815, PP_5291, PP_1086, PP_4999, PP_4998